SRR9222274.asm1 (Gibbons-Lab/2021_microbiome_course_data): Nucleotide Metabolism
Organism: an organism or community that the file does not name
43 reactions and 14 genes.
The model file names no subsystems; reactions are grouped by the subsystem or pathway that their identifiers have in BiGG, VMH, KEGG or MetaCyc, so a group may be only a fragment of its pathway.

1. Adenylate kinase (Inorganic triphosphate) (ADK2), EC 2.7.4.3
   AMP + Inorganic triphosphate <=> ADP + Diphosphate  (cytosol)
   Genes: k141_177_18

2. Adenylate kinase (Inorganic triphosphate) (ADK2_1)
   AMP + Inorganic triphosphate <=> ADP + Diphosphate  (cytosol)
   Genes: k141_177_18

3. Aspartate carbamoyltransferase (ASPCT_2)
   L-Aspartate + Carbamoyl phosphate => N-Carbamoyl-L-aspartate + H+ + Phosphate  (cytosol)
   Genes: k141_239_30

4. ATP pyridoxal 5'-phosphotransferase (ATPX5P)
   ATP + Pyridoxamine => ADP + Pyridoxamine 5'-phosphate + H+  (cytosol)
   Genes: k141_156_102

5. DTTP cytidine 5'-phosphotransferase (CDDTPP)
   Cytidine + DTTP <=> CMP + DTDP + H+  (cytosol)
   Genes: k141_196_3

6. CTP synthase  NH3 (CTPS1), EC 6.3.4.2
   ATP + Ammonium + UTP => ADP + CTP + 2 H+ + Phosphate  (cytosol)
   Genes: k141_239_123

7. Cytidine kinase (ATP) (CYTDK1_1)
   ATP + Cytidine => ADP + CMP + H+  (cytosol)
   Genes: k141_196_3

8. Cytidine kinase (GTP) (CYTDK2_1)
   Cytidine + GTP => CMP + GDP + H+  (cytosol)
   Genes: k141_196_3

9. Cytidylate kinase (dCMP,dGTP) (CYTK11_1)
   Cytidine + DGTP <=> CMP + DGDP + H+  (cytosol)
   Genes: k141_196_3

10. DATP cytidine 5'-phosphotransferase (DACTPP)
   Cytidine + DATP => CMP + DADP + H+  (cytosol)
   Genes: k141_196_3

11. DATP uridine 5'-phosphotransferase (DAUPP)
   DATP + Uridine => DADP + UMP + H+  (cytosol)
   Genes: k141_196_3

12. DCTP cytidine 5'-phosphotransferase (DCPP)
   Cytidine + DCTP => CMP + DCDP + H+  (cytosol)
   Genes: k141_196_3

13. DGTP uridine 5'-phosphotransferase (DGUPP)
   DGTP + Uridine => DGDP + UMP + H+  (cytosol)
   Genes: k141_196_3

14. Dihydoorotic acid dehydrogenase NAD (DHORD6)
   (S)-Dihydroorotate + NAD+ => H+ + NADH + Orotate  (cytosol)
   Genes: k141_20_10 and k141_20_9

15. Deoxyribokinase (DRBK_1)
   ATP + Deoxyribose => 2-Deoxy-D-ribose 5-phosphate + ADP + H+  (cytosol)
   Genes: k141_102_19

16. DTTP uridine 5'-phosphotransferase (DTUPP)
   DTTP + Uridine => DTDP + UMP + H+  (cytosol)
   Genes: k141_196_3

17. DUTP cytidine 5'-phosphotransferase (DUCYTP)
   Cytidine + DUTP => CMP + DUDP + H+  (cytosol)
   Genes: k141_196_3

18. DUTP uridine 5'-phosphotransferase (DUUPP)
   DUTP + Uridine => DUDP + UMP + H+  (cytosol)
   Genes: k141_196_3

19. Glutamyl-tRNA synthetase (GLUTRS_3)
   ATP + L-Glutamate + TRNA (Glu) => AMP + L-Glutamyl-tRNA(Glu) + Diphosphate  (cytosol)
   Genes: k141_177_68

20. 5'-nucleotidase (dUMP) (NTD1_1)
   DUMP + H2O => Deoxyuridine + Phosphate  (cytosol)
   Genes: k141_156_96

21. Deoxyuridine phosphorylase (DURIPP_1)
   Deoxyuridine + Phosphate <=> 2-Deoxy-D-ribose 1-phosphate + Uracil  (cytosol)
   Genes: k141_119_37 or k141_179_33

22. Purine-nucleoside phosphorylase (Deoxyadenosine) (PUNP2_1)
   Deoxyadenosine + Phosphate <=> 2-Deoxy-D-ribose 1-phosphate + Adenine  (cytosol)
   Genes: k141_179_33

23. Purine-nucleoside phosphorylase (Deoxyguanosine) (PUNP4_1)
   Deoxyguanosine + Phosphate <=> 2-Deoxy-D-ribose 1-phosphate + Guanine  (cytosol)
   Genes: k141_179_33

24. Purine-nucleoside phosphorylase (Deoxyinosine) (PUNP6_1)
   Deoxyinosine + Phosphate <=> 2-Deoxy-D-ribose 1-phosphate + Hypoxanthine  (cytosol)
   Genes: k141_179_33

25. Purine-nucleoside phosphorylase (Inosine) (PUNP5_1)
   Inosine + Phosphate <=> Hypoxanthine + Alpha-D-Ribose 1-phosphate  (cytosol)
   Genes: k141_179_33

26. Purine-nucleoside phosphorylase (Adenosine) (PUNP1_1)
   Adenosine + Phosphate <=> Adenine + Alpha-D-Ribose 1-phosphate  (cytosol)
   Genes: k141_179_33

27. Purine-nucleoside phosphorylase (Xanthosine) (PUNP7_1)
   Phosphate + Xanthosine <=> Alpha-D-Ribose 1-phosphate + Xanthine  (cytosol)
   Genes: k141_179_33

28. Pyrimidine-nucleoside phosphorylase (cytosine) (PYNP1_1)
   Cytidine + Phosphate <=> Cytosine + Alpha-D-Ribose 1-phosphate  (cytosol)
   Genes: k141_119_37

29. Nucleoside triphosphate pyrophosphorylase (ditp) (NTPP10_1)
   DITP(4-) + H2O => DIMP C10H12N4O7P + Diphosphate + H+  (cytosol)
   Genes: k141_180_44

30. Nucleoside triphosphate pyrophosphorylase (xtp) (NTPP11_1)
   H2O + XTP => Diphosphate + Xanthosine 5'-phosphate + H+  (cytosol)
   Genes: k141_180_44

31. Nucleoside triphosphate pyrophosphorylase (dgtp) (NTPP1_1)
   DGTP + H2O => DGMP + Diphosphate + H+  (cytosol)
   Genes: k141_180_44

32. Nucleoside triphosphate pyrophosphorylase (gtp) (NTPP2_1)
   GTP + H2O => GMP + Diphosphate + H+  (cytosol)
   Genes: k141_180_44

33. Nucleoside triphosphate pyrophosphorylase (utp) (NTPP8_1)
   H2O + UTP => Diphosphate + UMP + H+  (cytosol)
   Genes: k141_180_44

34. Nucleoside triphosphate pyrophosphorylase (itp) (NTPP9_1)
   H2O + ITP => IMP + Diphosphate + H+  (cytosol)
   Genes: k141_180_44

35. Purine-nucleoside phosphorylase (Guanosine) (PUNP3_1)
   Guanosine + Phosphate => Guanine + Alpha-D-Ribose 1-phosphate  (cytosol)
   Genes: k141_179_33

36. Pyrimidine-nucleoside phosphorylase (uracil) (PYNP2r_1)
   Phosphate + Uridine => Alpha-D-Ribose 1-phosphate + Uracil  (cytosol)
   Genes: k141_119_37

37. UTP cytidine 5'-phosphotransferase (UCPP)
   Cytidine + UTP => CMP + UDP + H+  (cytosol)
   Genes: k141_196_3

38. DCTP uridine 5'-phosphotransferase (UDCTPP)
   DCTP + Uridine => DCDP + UMP + H+  (cytosol)
   Genes: k141_196_3

39. UTP uridine 5'-phosphotransferase (UDUPP)
   Uridine + UTP => UDP + UMP + H+  (cytosol)
   Genes: k141_196_3

40. Uridine kinase (ATP:Uridine) (URIK1_1)
   ATP + Uridine => ADP + UMP + H+  (cytosol)
   Genes: k141_196_3

41. Uridine kinase (GTP:Uridine) (URIK2_1)
   GTP + Uridine => GDP + UMP + H+  (cytosol)
   Genes: k141_196_3

42. Uridine kinase (ITP:Uridine) (URIK3_1)
   ITP + Uridine => IDP + UMP + H+  (cytosol)
   Genes: k141_196_3

43. ITP cytidine 5'-phosphotransferase (UUPP)
   Cytidine + ITP => CMP + IDP + H+  (cytosol)
   Genes: k141_117_63

Genes: k141_177_18, k141_239_30, k141_156_102, k141_196_3, k141_239_123, k141_20_10, k141_20_9, k141_102_19, k141_119_37, k141_179_33, k141_177_68, k141_156_96, k141_180_44, k141_117_63